De Novo Triacylglycerol Biosynthesis TG(18:3(9Z,12Z,15Z)/20:3(5Z,8Z,11Z)/20:3(5Z,8Z,11Z)) (SMP0075906, PW076922)

Organism: Bos taurus
Category: Metabolic

Reactions
1. NADH + Dihydroxyacetone phosphate + Hydrogen Ion => NAD + Glycerol 3-phosphate; catalyst: Glycerol-3-phosphate dehydrogenase [NAD(+)], cytoplasmic (GPD1)
2. alpha-Linolenoyl-CoA + Glycerol 3-phosphate => Coenzyme A + LPA(18:3(9Z,12Z,15Z)/0:0); catalyst: Dihydroxyacetone phosphate acyltransferase (GNPAT)
3. Transport: LPA(18:3(9Z,12Z,15Z)/0:0) [Mitochondrial Outer Membrane] => LPA(18:3(9Z,12Z,15Z)/0:0) [Endoplasmic Reticulum Membrane]
4. Meadoyl-CoA + LPA(18:3(9Z,12Z,15Z)/0:0) => Coenzyme A + PA(18:3(9Z,12Z,15Z)/20:3(5Z,8Z,11Z)); catalyst: 1-acyl-sn-glycerol-3-phosphate acyltransferase alpha (AGPAT1)
5. Water + PA(18:3(9Z,12Z,15Z)/20:3(5Z,8Z,11Z)) => DG(18:3(9Z,12Z,15Z)/20:3(5Z,8Z,11Z)/0:0) + Phosphate; catalyst: Lipin 1 (LPIN1)
6. DG(18:3(9Z,12Z,15Z)/20:3(5Z,8Z,11Z)/0:0) + Meadoyl-CoA => Coenzyme A + TG(18:3(9Z,12Z,15Z)/20:3(5Z,8Z,11Z)/20:3(5Z,8Z,11Z)); catalyst: Diacylglycerol O-acyltransferase 1 (DGAT1)

Linked pathways
Glycolysis via Dihydroxyacetone phosphate

Proteins
Glycerol-3-phosphate dehydrogenase [NAD(+)], cytoplasmic (GPD1, Q5EA88); Dihydroxyacetone phosphate acyltransferase (GNPAT, A4IF87); Lipin 1 (LPIN1, E1BPE8); Diacylglycerol O-acyltransferase 1 (DGAT1, Q8MK44); 1-acyl-sn-glycerol-3-phosphate acyltransferase alpha (AGPAT1, Q95JH2)

Metabolites
Coenzyme A; DG(18:3(9Z,12Z,15Z)/20:3(5Z,8Z,11Z)/0:0); Dihydroxyacetone phosphate; Glycerol 3-phosphate; Hydrogen Ion; LPA(18:3(9Z,12Z,15Z)/0:0); Meadoyl-CoA; NAD; NADH; PA(18:3(9Z,12Z,15Z)/20:3(5Z,8Z,11Z)); Phosphate; TG(18:3(9Z,12Z,15Z)/20:3(5Z,8Z,11Z)/20:3(5Z,8Z,11Z)); Water; alpha-Linolenoyl-CoA

Description
A triglyceride (TG, triacylglycerol, TAG, or triacylglyceride) is an ester derived from glycerol and three fatty acids. Triglycerides are the main constituents of body fat in humans and other animals, as well as vegetable fat. They are also present in the blood to enable the bidirectional transference of adipose fat and blood glucose from the liver, and are a major component of human skin oils (Wikipedia). De novo biosynthesis of triglycerides is also known as the phosphatidic acid pathway, and it is mainly associated with the liver and adipose tissue. All membrane-localized enzymes are coloured dark green in the image. First, dihydroxyacetone phosphate (or glycerone phosphate) from glycolysis is used by the cytosolic enzyme glycerol-3-phosphate dehydrogenase [NAD(+)] to synthesize sn-glycerol 3-phosphate. Second, the mitochondrial outer membrane enzyme glycerol-3-phosphate acyltransferase esterifies an acyl-group to the sn-1 position of sn-glycerol 3-phosphate to form 1-acyl-sn-glycerol 3-phosphate (lysophosphatidic acid or LPA). The next three steps are localized to the endoplasmic reticulum membrane. The enzyme 1-acyl-sn-glycerol-3-phosphate acyltransferase converts LPA into phosphatidic acid (1,2-diacyl-sn-glycerol 3-phosphate) by esterifying an acyl-group to the sn-2 position of the glycerol backbone. Next, magnesium-dependent phosphatidate phosphatase catalyzes the conversion of phosphatidic acid into diacylglycerol. Last, the enzyme diacylglycerol O-acyltransferase synthesizes triacylglycerol from diacylglycerol and a fatty acyl-CoA.